One subsystem of BiGGr 562_22334, a genome-scale metabolic model of Escherichia coli (genome 562.22334): 12 reactions and 13 genes.
The model file names no subsystems; reactions are grouped by the subsystem or pathway that their identifiers have in BiGG, VMH, KEGG or MetaCyc, so a group may be only a fragment of its pathway.

1. glucose 6-phosphate dehydrogenase, EC 1.1.1.363, 1.1.1.49
   D-glucopyranose 6-phosphate(2-) + NADP(3-) ⇌ 6-O-phosphonato-D-glucono-1,5-lactone(2-) + hydron + NADPH(4-)  (cytosol)
   Genes: ECAIKINI_00682

2. 6-phosphogluconolactonase, EC 3.1.1.31
   6-O-phosphonato-D-glucono-1,5-lactone(2-) + H2O → 6-phosphonatooxy-D-gluconate + hydron  (cytosol)
   Genes: ECAIKINI_04108

3. 6-phosphogluconate dehydratase, EC 4.2.1.12
   6-phosphonatooxy-D-gluconate → 2-dehydro-3-deoxy-6-phosphonato-D-gluconate(3-) + H2O  (cytosol)
   Genes: ECAIKINI_00681

4. 2-dehydro-3-deoxy-phosphogluconate aldolase, EC 4.1.2.14, 4.1.2.55
   2-dehydro-3-deoxy-6-phosphonato-D-gluconate(3-) → glyceraldehyde 3-phosphate(2-) + pyruvate  (cytosol)
   Genes: ECAIKINI_00680

5. transaldolase, EC 2.2.1.2
   glyceraldehyde 3-phosphate(2-) + sedoheptulose 7-phosphate(2-) ⇌ D-erythrose 4-phosphate(2-) + beta-D-fructofuranose 6-phosphate(2-)  (cytosol)
   Genes: ECAIKINI_03334 or ECAIKINI_01296

6. Sedoheptulose 1,7-bisphosphate D-glyceraldehyde-3-phosphate-lyase, EC 4.1.2, 4.1.2.13
   sedoheptulose 1,7-bisphosphate(4-) ⇌ glycerone phosphate(2-) + D-erythrose 4-phosphate(2-)  (cytosol)
   Genes: ECAIKINI_01796

7. transketolase, EC 2.2.1.1
   D-erythrose 4-phosphate(2-) + D-xylulose 5-phosphate(2-) ⇌ beta-D-fructofuranose 6-phosphate(2-) + glyceraldehyde 3-phosphate(2-)  (cytosol)
   Genes: ECAIKINI_01810 or ECAIKINI_01298

8. transketolase, EC 2.2.1.1
   D-ribofuranose 5-phosphate(2-) + D-xylulose 5-phosphate(2-) ⇌ glyceraldehyde 3-phosphate(2-) + sedoheptulose 7-phosphate(2-)  (cytosol)
   Genes: ECAIKINI_01810 or ECAIKINI_01298

9. phosphofructokinase (s7p), EC 2.7.1, 2.7.1.11
   ATP(4-) + sedoheptulose 7-phosphate(2-) → ADP(3-) + hydron + sedoheptulose 1,7-bisphosphate(4-)  (cytosol)
   Genes: ECAIKINI_02857

10. phosphogluconate dehydrogenase, EC 1.1.1.351, 1.1.1.44
   6-phosphonatooxy-D-gluconate + NADP(3-) → CO2 + NADPH(4-) + D-ribulose 5-phosphate(2-)  (cytosol)
   Genes: ECAIKINI_00837

11. ribulose 5-phosphate 3-epimerase, EC 5.1.3.1
   D-ribulose 5-phosphate(2-) ⇌ D-xylulose 5-phosphate(2-)  (cytosol)
   Genes: ECAIKINI_02253

12. ribose-5-phosphate isomerase, EC 5.3.1.6
   D-ribofuranose 5-phosphate(2-) ⇌ D-ribulose 5-phosphate(2-)  (cytosol)
   Genes: ECAIKINI_01785

Subsystem: Pentose phosphate pathway